# Biosynthesis of nucleotide sugars - Chlamydia trachomatis D/SotonD6
KEGG pathway ctrt01250
Organism: Chlamydia trachomatis D/SotonD6 (Prokaryotes > Bacteria > Chlamydiota > Chlamydia)
Derived from the reference map by orthology, which does not show that the pathway is active here.
Class: Pathway map

## UDP-GlcNAc biosynthesis, prokaryotes, Fru-6P => UDP-GlcNAc (module M00909, complete in this genome)
1) D-Fructose 6-phosphate => D-Glucosamine 6-phosphate. L-Glutamine + D-Fructose 6-phosphate <=> L-Glutamate + D-Glucosamine 6-phosphate (R00768, EC 2.6.1.16). Catalysed by glutamine---fructose-6-phosphate transaminase (isomerizing): SOTOND6_00871.
2) D-Glucosamine 6-phosphate => alpha-D-Glucosamine 1-phosphate. alpha-D-Glucosamine 1-phosphate <=> D-Glucosamine 6-phosphate (R02060, EC 5.4.2.10). Catalysed by phosphoglucosamine mutase: SOTOND6_00870.
3) alpha-D-Glucosamine 1-phosphate => N-Acetyl-alpha-D-glucosamine 1-phosphate. Acetyl-CoA + alpha-D-Glucosamine 1-phosphate <=> CoA + N-Acetyl-alpha-D-glucosamine 1-phosphate (R05332, EC 2.3.1.157). Catalysed by glucosamine-1-phosphate N-acetyltransferase: SOTOND6_00665.
4) N-Acetyl-alpha-D-glucosamine 1-phosphate => UDP-N-acetyl-alpha-D-glucosamine. UTP + N-Acetyl-alpha-D-glucosamine 1-phosphate <=> Diphosphate + UDP-N-acetyl-alpha-D-glucosamine (R00416, EC 2.7.7.23). Catalysed by UDP-N-acetylglucosamine/UDP-N-acetylgalactosamine diphosphorylase: SOTOND6_00760.

## UDP-MurNAc biosynthesis, Fru-6P => UDP-MurNAc (module M00995, partly present)
1) D-Fructose 6-phosphate => D-Glucosamine 6-phosphate. Reaction R00768 (SOTOND6_00871), as in step 1 of module M00909.
2) D-Glucosamine 6-phosphate => alpha-D-Glucosamine 1-phosphate. Reaction R02060 (SOTOND6_00870), as in step 2 of module M00909.
3) alpha-D-Glucosamine 1-phosphate => N-Acetyl-alpha-D-glucosamine 1-phosphate. Reaction R05332 (SOTOND6_00665), as in step 3 of module M00909.
4) N-Acetyl-alpha-D-glucosamine 1-phosphate => UDP-N-acetyl-alpha-D-glucosamine. Reaction R00416 (SOTOND6_00760), as in step 4 of module M00909.
5) UDP-N-acetyl-alpha-D-glucosamine => UDP-N-acetyl-3-(1-carboxyvinyl)-D-glucosamine. Phosphoenolpyruvate + UDP-N-acetyl-alpha-D-glucosamine <=> UDP-N-acetyl-3-(1-carboxyvinyl)-D-glucosamine + Orthophosphate (R00660, EC 2.5.1.7). Catalysed by UDP-N-acetylglucosamine 1-carboxyvinyltransferase: SOTOND6_00479.
6) UDP-N-acetyl-3-(1-carboxyvinyl)-D-glucosamine => UDP-N-acetylmuramate. UDP-N-acetylmuramate + NAD+ <=> UDP-N-acetyl-3-(1-carboxyvinyl)-D-glucosamine + NADH + H+ (R03191, EC 1.3.1.98). Catalysed by UDP-N-acetylmuramate dehydrogenase: SOTOND6_00887. Alternatively: UDP-N-acetylmuramate + NADP+ <=> UDP-N-acetyl-3-(1-carboxyvinyl)-D-glucosamine + NADPH + H+ (R03192, EC 1.3.1.98). Catalysed by UDP-N-acetylmuramate dehydrogenase: SOTOND6_00887.

## CMP-KDO biosynthesis, ribulose-5P => CMP-KDO (module M00063, partly present)
1) D-Ribulose 5-phosphate => D-Arabinose 5-phosphate. D-Arabinose 5-phosphate <=> D-Ribulose 5-phosphate (R01530, EC 5.3.1.13). Catalysed by arabinose-5-phosphate isomerase: SOTOND6_00418.
2) D-Arabinose 5-phosphate => 3-Deoxy-D-manno-octulosonate 8-phosphate. 3-Deoxy-D-manno-octulosonate 8-phosphate + Orthophosphate <=> Phosphoenolpyruvate + D-Arabinose 5-phosphate + H2O (R03254, EC 2.5.1.55). Catalysed by 2-dehydro-3-deoxyphosphooctonate aldolase (KDO 8-P synthase): SOTOND6_00694.
3) 3-Deoxy-D-manno-octulosonate 8-phosphate => 3-Deoxy-D-manno-octulosonate. Reaction R03350. No gene is listed for this step.
4) 3-Deoxy-D-manno-octulosonate => CMP-3-deoxy-D-manno-octulosonate. CTP + 3-Deoxy-D-manno-octulosonate <=> Diphosphate + CMP-3-deoxy-D-manno-octulosonate (R03351, EC 2.7.7.38). Catalysed by 3-deoxy-manno-octulosonate cytidylyltransferase (CMP-KDO synthetase): SOTOND6_00187.

## Further reactions
D-Mannose 6-phosphate <=> D-Mannose 1-phosphate (R01818, EC 5.4.2.8). Catalysed by phosphomannomutase: SOTOND6_00304.
N-Acetyl-alpha-D-galactosamine 1-phosphate => UDP-N-acetyl-D-galactosamine. UTP + N-Acetyl-alpha-D-galactosamine 1-phosphate <=> Diphosphate + UDP-N-acetyl-D-galactosamine (R10183, EC 2.7.7.83). Catalysed by UDP-N-acetylglucosamine/UDP-N-acetylgalactosamine diphosphorylase: SOTOND6_00760.
D-Glucose 1-phosphate => ADP-glucose. ATP + D-Glucose 1-phosphate <=> Diphosphate + ADP-glucose (R00948, EC 2.7.7.27). Catalysed by glucose-1-phosphate adenylyltransferase: SOTOND6_00518.
alpha-D-Glucose 6-phosphate <=> D-Fructose 6-phosphate (R13199, EC 5.3.1.9). Catalysed by glucose-6-phosphate isomerase: SOTOND6_00396.

## Modules complete in this genome
UDP-GlcNAc biosynthesis, prokaryotes, Fru-6P => UDP-GlcNAc (M00909)
